One subsystem of mitoMAP (repaired Mouse-GEM GPR patch) (james-os/Metabolic-pipeline), a genome-scale metabolic model of Mus musculus: 5 reactions and 6 genes.

- 2-Oxoglutarate + H + L-Lysine + NADPH <-> H2O + NADP + N6-(L-1,3-Dicarboxypropyl)-L-lysine in the mitochondrion. SACCD3m L-Lysine + 2-Oxoglutarate + NADPH + H+ --> N6-(L-1,3-Dicarboxypropyl)-L-lysine + NADP+ + H2O (EC 1.5.1.8), encoded by Aass or ENSG00000008311.
- H2O + NAD + N6-(L-1,3-Dicarboxypropyl)-L-lysine <-> L-2-Aminoadipate 6-semialdehyde + L-Glutamate + H + NADH in the mitochondrion. r0525 N6-(L-1,3-Dicarboxypropyl)-L-lysine+NAD++H2O-->L-Glutamate+L-2-Aminoadipate6-semialdehyde+NADH+H+ (EC 1.5.1.9), encoded by Aass or ENSG00000008311.
- L-2-Aminoadipate 6-semialdehyde + H2O + NAD -> L-2-Aminoadipate + 2 H + NADH in the mitochondrion. AASAD3m L-2-Aminoadipate6-semialdehyde+NAD++H2O-->L-2-Aminoadipate+NADH+H+ (EC 1.2.1.31), encoded by Aldh7a1 or ENSG00000164904.
- L-2-Aminoadipate + 2-Oxoglutarate <-> 2-Oxoadipate + L-Glutamate in the mitochondrion. r0450 L-2-Aminoadipate+2-Oxoglutarate-->2-Oxoadipate+L-Glutamate (EC 2.6.1.39), encoded by Aadat or ENSG00000109576.
- L-2-Aminoadipate 6-semialdehyde + H2O + NADP -> L-2-Aminoadipate + 2 H + NADPH in the mitochondrion. R03103 mitoMap L-2-Aminoadipate6-semialdehyde+NADP++H2O-->L-2-Aminoadipate+NADPH+H+, encoded by Aldh7a1 or ENSG00000164904.

Subsystem: Lysine degradation (saccharopine pathway)